2702.185 (emmamglass/Gardnerella_Pangenome): Streptomycin biosynthesis
Organism: Gardnerella vaginalis
6 reactions and 7 genes.
The model file names no subsystems; reactions are grouped by the subsystem or pathway that their identifiers have in BiGG, VMH, KEGG or MetaCyc, so a group may be only a fragment of its pathway.
Gene identifiers with a prefix, such as gvg:HMPREF0421_20174, appear to be sequence matches in KEGG and can belong to other species.

1. Hexokinase, EC 2.7.1.1, 2.7.1.2
   D-Glucose + ATP <=> D-glucose-6-phosphate + ADP + H+  (cytosol)
   Genes: gvg:HMPREF0421_20174 or gvg:HMPREF0421_20897

2. Dtdp-4-Dehydrorhamnose Reductase, EC 1.1.1.133
   dTDP-4-oxo-L-rhamnose + NADPH + H+ <=> dTDP-rhamnose + NADP  (cytosol)
   Genes: ane:AN27039_1777

3. 1D-myo-inositol-3-phosphate lyase (isomerizing), EC 5.5.1.4
   6-O-phosphonato-alpha-D-glucopyranose => Inositol 3-phosphate  (cytosol)
   Genes: gvg:HMPREF0421_20264

4. Myo-Inositol-1(Or 4)-Monophosphatase, EC 3.1.3.25
   Inositol 3-phosphate + H2O => Phosphate + L-Inositol  (cytosol)
   Genes: gvg:HMPREF0421_20796

5. Dttp:Alpha-D-Glucose-1-Phosphate Thymidylyltransferase, EC 2.7.7.24
   Glucose-1-phosphate + TTP <=> PPi + dTDPglucose  (cytosol)
   Genes: gvg:HMPREF0421_20399

6. Dtdp-Glucose 4,6-Dehydratase, EC 4.2.1.46
   dTDPglucose => dTDP-4-oxo-6-deoxy-D-glucose + H2O  (cytosol)
   Genes: gvh:HMPREF9231_1155